One subsystem of Phenylobacterium-zucineum (paromita98/RECONSTRUCTION-OF-GENOME-SCALE-METABOLIC-MODEL), a genome-scale metabolic model of Phenylobacterium zucineum: 3 reactions.

- GDP-mannose <-> GDP-L-galactose in the cytosol. GDPmannose 3,5-epimerase (EC 5.1.3.18), no gene assigned.
- H+ + Phosphate + GDP-L-galactose -> GDP + L-Galactose 1-phosphate in the cytosol. rxn07493 (EC 2.7.7.69), no gene assigned.
- GDP-mannose <-> GDP-L-gulose in the cytosol. rxn07487 (EC 5.1.3.18), no gene assigned.

Subsystem: VTC2 cycle